protein (wtscott31/megasphaera-mjr8396c-gem): pyruvate fermentation to (S)-acetoin
Organism: an organism or community that the file does not name
8 reactions and 2 genes.

1. Acetoin:NAD+ oxidoreductase, EC 1.1.1.303
   NAD + ACTN ⇌ H+ + NADH + DTYL  (cytosol)
   Genes: WP_003808901.1

2. pyruvate:pyruvate acetaldehydetransferase (decarboxylating), EC 2.2.1.6
   H+ + 2 Pyruvate → CO2 + ALCTT  (cytosol)
   Genes: WP_148304126.1

3. 2-Acetolactate pyruvate-lyase (carboxylating), EC 2.2.1.6
   ALCTT + TPP ⇌ Pyruvate + 2-Hydroxyethyl-ThPP  (cytosol)
   Genes: WP_148304126.1

4. pyruvate:thiamin diphosphate acetaldehydetransferase (decarboxylating), EC 2.2.1.6
   H+ + Pyruvate + TPP → CO2 + 2-Hydroxyethyl-ThPP  (cytosol)
   Genes: WP_148304126.1

5. (S)-2-Aceto-2-hydroxybutanoate pyruvate-lyase (carboxylating), EC 2.2.1.6
   2-Hydroxyethyl-ThPP + 2-Oxobutyrate ⇌ TPP + 2-Aceto-2-hydroxybutanoate  (cytosol)
   Genes: WP_148304126.1

6. (S)-2-Acetolactate pyruvate-lyase (carboxylating), EC 2.2.1.6
   TPP + (2S)-2-hydroxy-2-methyl-3-oxobutanoate ⇌ Pyruvate + 2-Hydroxyethyl-ThPP  (cytosol)
   Genes: WP_148304126.1

7. pyruvate:2-oxobutanoate acetaldehydetransferase (decarboxylating), EC 2.2.1.6
   H+ + Pyruvate + 2-Oxobutyrate → CO2 + 2-Aceto-2-hydroxybutanoate  (cytosol)
   Genes: WP_148304126.1

8. pyruvate:pyruvate acetaldehydetransferase (decarboxylating), EC 2.2.1.6
   H+ + 2 Pyruvate → CO2 + (2S)-2-hydroxy-2-methyl-3-oxobutanoate  (cytosol)
   Genes: WP_148304126.1

Genes: WP_148304126.1, WP_003808901.1